Fatty Acid Degradation in an organism or community that the file does not name
Subsystem of SRR9275181.asm1 (Gibbons-Lab/2021_microbiome_course_data), a genome-scale metabolic model of an organism or community that the file does not name. It holds 5 reactions and 8 genes.
The model file names no subsystems; reactions are grouped by the subsystem or pathway that their identifiers have in BiGG, VMH, KEGG or MetaCyc, so a group may be only a fragment of its pathway.

1. Acyl-CoA dehydrogenase (butanoyl-CoA) (ACOAD1), EC 1.3.1.44, 1.3.1.9, 1.3.99.2
   Crotonoyl-CoA + H+ + NADH => Butanoyl-CoA + NAD+  (cytosol)
   Genes: k141_1163_56

2. Acyl-CoA dehydrogenase (hexanoyl-CoA) (ACOAD2), EC 1.3.1.44
   H+ + Trans-Hex-2-enoyl-CoA + NADH <=> Hexanoyl-CoA (n-C6:0CoA) + NAD+  (cytosol)
   Genes: k141_1163_56

3. Acyl-CoA dehydrogenase (octanoyl-CoA) (ACOAD3), EC 1.3.99.3
   NAD+ + Octanoyl-CoA (n-C8:0CoA) <=> H+ + NADH + Trans-Oct-2-enoyl-CoA  (cytosol)
   Genes: k141_1163_56

4. Fatty acid  CoA ligase  tetradecanoate (FACOAL140)
   ATP + CoA + Tetradecanoate (n-C14:0) => AMP + Diphosphate + Tetradecanoyl-CoA (n-C14:0CoA)  (cytosol)
   Genes: k141_1243_179 or k141_1243_272 or k141_1355_169 or k141_1401_24 or k141_376_52 or k141_443_169 or k141_84_131

5. Acyl-CoA dehydrogenase (tetradecanoyl-CoA) (ACOAD6), EC 1.3.99.3
   NAD+ + Tetradecanoyl-CoA (n-C14:0CoA) <=> H+ + NADH + Trans-Tetradec-2-enoyl-CoA  (cytosol)
   Genes: k141_1163_56

Genes: k141_1163_56, k141_1243_179, k141_1243_272, k141_1355_169, k141_1401_24, k141_376_52, k141_443_169, k141_84_131